One subsystem of AGORA2 Salmonella enterica subsp enterica serovar Enteritidis str CDC 2010K 1811, a genome-scale metabolic model of Salmonella enterica subsp enterica serovar Enteritidis str CDC 2010K 1811, version 2.01: 35 reactions and 23 genes.

1. Ethanolamine ammonia-lyase, EC 4.3.1.7
   Ethanolamine => Acetaldehyde + Ammonium  (cytosol)
   Genes: SEEE1811_RS28655 or SEEE1811_RS28650

2. glucosamine-1-phosphate N-acetyltransferase, EC 2.3.1.157
   Acetyl-CoA + D-Glucosamine 1-phosphate => N-Acetyl-D-glucosamine 1-phosphate + Coenzyme A + proton  (cytosol)
   Genes: 886722.3.30_5_4.peg

3. glutamine synthetase (uaaAgld), EC 6.3.1.2
   ATP + Ammonium + Undecaprenyl-diphospho-N-acetylmuramoyl-(N-acetylglucosamine)-L-alanyl-D-glutamyl-L-lysyl-D-alanyl-D-alanine => ADP + proton + hydrogenphosphate + Undecaprenyl-diphospho-N-acetylmuramoyl-(N-acetylglucosamine)-L-alanyl-D-glutaminyl-L-lysyl-D-alanyl-D-alanine  (cytosol)
   Genes: SEEE1811_RS43680

4. Hexadecanoyl(palmitoyl)-glycerol-3-phosphate O-acyltransferase
   Glycerol 3-phosphate + fa6coa,Iso-C16:0 CoA Isohexadecanoyl-CoA <=> 1-hexadecanoyl-sn-glycerol 3-phosphate + Coenzyme A  (cytosol)
   Genes: SEEE1811_RS29545 or (SEEE1811_RS41155 and SEEE1811_RS34655)

5. phosphoglucosamine mutase, EC 5.4.2.10
   D-Glucosamine 1-phosphate <=> D-Glucosamine 6-phosphate  (cytosol)
   Genes: 886722.3.3515_3.peg

6. Stearoyl-glycerol-3-phosphate O-acyltransferase
   Glycerol 3-phosphate + Stearoyl-CoA (n-C18:0CoA) => 1-octadecanoyl-sn-glycerol 3-phosphate + Coenzyme A  (cytosol)
   Genes: SEEE1811_RS29545 or (SEEE1811_RS34655 and SEEE1811_RS41155)

7. Tetradecanoyl-CoA(myristoyl)-glycerol-3-phosphate O-acyltransferase
   Glycerol 3-phosphate + Tetradecanoyl-CoA (n-C14:0CoA) <=> 1-tetradecanoyl-sn-glycerol 3-phosphate + Coenzyme A  (cytosol)
   Genes: SEEE1811_RS29545 or (SEEE1811_RS34655 and SEEE1811_RS41155)

8. dTDP-4-amino-4,6-dideoxy-D-glucose transaminase, EC 2.6.1.59
   dTDP-4-dehydro-6-deoxy-alpha-D-glucose(2-) + L-glutamate => 2-Oxoglutarate + dTDP-4-amino-4,6-dideoxy-D-galactose  (cytosol)
   Genes: SEEE1811_RS25690

9. dTDP-4-amino-4,6-dideoxy-D-glucose acetyltransferase, EC 2.3.1.210
   Acetyl-CoA + dTDP-4-amino-4,6-dideoxy-D-galactose => Coenzyme A + dTDP-4-acetamido-4,6-dideoxy-D-galactose + proton  (cytosol)
   Genes: SEEE1811_RS25695

10. DTDP-4-Dehydrorhamnose 3, 5-Epimerase, EC 5.1.3.13
   dTDP-4-dehydro-6-deoxy-alpha-D-glucose(2-) => dTDP-4-dehydro-6-deoxy-L-mannose(2-)  (cytosol)
   Genes: SEEE1811_RS39780

11. myristoyl-lipoteichoic acid synthesis (n=24), linked, N-acetylglucosamine substituted, EC 2.7.8.-
   Myristoyllipoteichoic acid (n=24), linked, unsubstituted + 24 UDP-N-acetyl-alpha-D-glucosamine(2-) <=> 24 proton + Myristoyllipoteichoic acid (n=24), linked, N-acetyl-D-glucosamine + 24 UDP  (cytosol)
   Genes: SEEE1811_RS25725

12. palmitoyl-lipoteichoic acid synthesis (n=24), linked, N-acetylglucosamine substituted, EC 2.7.8.-
   Palmitoyllipoteichoic acid (n=24), linked, unsubstituted + 24 UDP-N-acetyl-alpha-D-glucosamine(2-) <=> 24 proton + Palmitoyllipoteichoic acid (n=24), linked, N-acetyl-D-glucosamine + 24 UDP  (cytosol)
   Genes: SEEE1811_RS25725

13. stearoyl-lipoteichoic acid synthesis (n=24), linked, N-acetylglucosamine substituted, EC 2.7.8.-
   Stearoyllipoteichoic acid (n=24), linked, unsubstituted + 24 UDP-N-acetyl-alpha-D-glucosamine(2-) <=> 24 proton + Stearoyllipoteichoic acid (n=24), linked, N-acetyl-D-glucosamine + 24 UDP  (cytosol)
   Genes: SEEE1811_RS25725

14. anteisopentadecanoyl-lipoteichoic acid synthesis (n=24), linked, N-acetylglucosamine substituted, EC 2.7.8.-
   Anteisopentadecanoyllipoteichoic acid (n=24), linked, unsubstituted + 24 UDP-N-acetyl-alpha-D-glucosamine(2-) <=> Anteisopentadecanoyllipoteichoic acid (n=24), linked, N-acetyl-D-glucosamine + 24 proton + 24 UDP  (cytosol)
   Genes: SEEE1811_RS25725

15. anteisoheptadecanoyl-lipoteichoic acid synthesis (n=24), linked, N-acetylglucosamine substituted, EC 2.7.8.-
   Anteisoheptadecanoyllipoteichoic acid (n=24), linked, unsubstituted + 24 UDP-N-acetyl-alpha-D-glucosamine(2-) <=> Anteisoheptadecanoyllipoteichoic acid (n=24), linked, N-acetyl-D-glucosamine + 24 proton + 24 UDP  (cytosol)
   Genes: SEEE1811_RS25725

16. isotetradecanoyl-lipoteichoic acid synthesis (n=24), linked, N-acetylglucosamine substituted, EC 2.7.8.-
   Isotetradecanoyllipoteichoic acid (n=24), linked, unsubstituted + 24 UDP-N-acetyl-alpha-D-glucosamine(2-) <=> 24 proton + Isotetradecanoyllipoteichoic acid (n=24), linked, N-acetyl-D-glucosamine + 24 UDP  (cytosol)
   Genes: SEEE1811_RS25725

17. isopentadecanoyl-lipoteichoic acid synthesis (n=24), linked, N-acetylglucosamine substituted, EC 2.7.8.-
   Isopentadecanoyllipoteichoic acid (n=24), linked, unsubstituted + 24 UDP-N-acetyl-alpha-D-glucosamine(2-) <=> 24 proton + Isopentadecanoyllipoteichoic acid (n=24), linked, N-acetyl-D-glucosamine + 24 UDP  (cytosol)
   Genes: SEEE1811_RS25725

18. isohexadecanoyl-lipoteichoic acid synthesis (n=24), linked, N-acetylglucosamine substituted, EC 2.7.8.-
   Isohexadecanoyllipoteichoic acid (n=24), linked, unsubstituted + 24 UDP-N-acetyl-alpha-D-glucosamine(2-) <=> 24 proton + Isohexadecanoyllipoteichoic acid (n=24), linked, N-acetyl-D-glucosamine + 24 UDP  (cytosol)
   Genes: SEEE1811_RS25725

19. isoheptadecanoyl-lipoteichoic acid synthesis (n=24), linked, N-acetylglucosamine substituted, EC 2.7.8.-
   Isoheptadecanoyllipoteichoic acid (n=24), linked, unsubstituted + 24 UDP-N-acetyl-alpha-D-glucosamine(2-) <=> 24 proton + Isoheptadecanoyllipoteichoic acid (n=24), linked, N-acetyl-D-glucosamine + 24 UDP  (cytosol)
   Genes: SEEE1811_RS25725

20. UDP-N-acetylenolpyruvoylglucosamine reductase, EC 1.1.1.158
   proton + Nicotinamide adenine dinucleotide phosphate - reduced + UDP-N-acetyl-3-O-(1-carboxyvinyl)-D-glucosamine => Nicotinamide adenine dinucleotide phosphate + UDP-N-acetylmuramate  (cytosol)
   Genes: SEEE1811_RS33930

21. UDP-N-acetylmuramoyl-L-alanine synthetase, EC 6.3.2.8
   L-alanine + ATP + UDP-N-acetylmuramate => ADP + proton + hydrogenphosphate + UDP-N-acetylmuramoyl-L-alanine  (cytosol)
   Genes: SEEE1811_RS37880

22. UDP-N-acetylmuramoyl-L-alanyl-D-glutamate synthetase, EC 6.3.2.9
   ATP + D-Glutamate + UDP-N-acetylmuramoyl-L-alanine => ADP + proton + hydrogenphosphate + UDP-N-acetylmuramoyl-L-alanyl-D-glutamate  (cytosol)
   Genes: SEEE1811_RS37895

23. UDP-N-acetylmuramoyl-L-alanyl-D-glutamyl-meso-2,6-diaminopimelate synthetase, EC 6.3.2.13
   meso-2,6-Diaminoheptanedioate + ATP + UDP-N-acetylmuramoyl-L-alanyl-D-glutamate => ADP + proton + hydrogenphosphate + UDP-N-acetylmuramoyl-L-alanyl-D-gamma-glutamyl-meso-2,6-diaminopimelate  (cytosol)
   Genes: SEEE1811_RS37910

24. UDP-N-acetylmuramoyl-L-alanyl-D-glutamyl-meso-2,6-diaminopimeloyl-D-alanyl-D-alanine synthetase, EC 6.3.2.15
   D-Alanyl-D-alanine + ATP + UDP-N-acetylmuramoyl-L-alanyl-D-gamma-glutamyl-meso-2,6-diaminopimelate => ADP + proton + hydrogenphosphate + UDP-N-acetylmuramoyl-L-alanyl-D-glutamyl-meso-2,6-diaminopimeloyl-D-alanyl-D-alanine  (cytosol)

25. phospho-N-acetylmuramoyl-pentapeptide-transferase (meso-2,6-diaminopimelate), EC 2.7.8.13
   Undecaprenyl phosphate + UDP-N-acetylmuramoyl-L-alanyl-D-glutamyl-meso-2,6-diaminopimeloyl-D-alanyl-D-alanine => Undecaprenyl-diphospho-N-acetylmuramoyl-L-alanyl-D-glutamyl-meso-2,6-diaminopimeloyl-D-alanyl-D-alanine + UMP  (cytosol)
   Genes: SEEE1811_RS37900

26. UDP-N-acetylglucosamine-N-acetylmuramyl-(pentapeptide)pyrophosphoryl-undecaprenol N-acetylglucosamine transferase, EC 2.4.1.227
   UDP-N-acetyl-alpha-D-glucosamine(2-) + Undecaprenyl-diphospho-N-acetylmuramoyl-L-alanyl-D-glutamyl-meso-2,6-diaminopimeloyl-D-alanyl-D-alanine => proton + Undecaprenyl-diphospho-N-acetylmuramoyl-(N-acetylglucosamine)-L-ala-D-glu-meso-2,6-diaminopimeloyl-D-ala-D-ala + UDP  (cytosol)
   Genes: SEEE1811_RS37885

27. glutamine synthetase (uaagmda), EC 6.3.1.2
   ATP + Ammonium + Undecaprenyl-diphospho-N-acetylmuramoyl-(N-acetylglucosamine)-L-ala-D-glu-meso-2,6-diaminopimeloyl-D-ala-D-ala => ADP + proton + hydrogenphosphate + Undecaprenyl-diphospho-N-acetylmuramoyl-(N-acetylglucosamine)-L-alanyl-D-glutaminyl-meso-2,6-diaminopimeloyl-D-alanyl-D-alanine  (cytosol)
   Genes: SEEE1811_RS43680

28. Peptidoglycan subunit synthesis
   Peptidoglycan polymer (n-1 subunits) + proton + Undecaprenyl-diphospho-N-acetylmuramoyl-(N-acetylglucosamine)-L-ala-D-glu-meso-2,6-diaminopimeloyl-D-ala-D-ala => Peptidoglycan polymer (n subunits) + Carbon dioxide + Undecaprenyl diphosphate  (cytosol)
   Genes: SEEE1811_RS38920 or SEEE1811_RS37560

29. undecaprenyl-diphosphatase, EC 3.6.1.27
   Water + Undecaprenyl diphosphate => proton + hydrogenphosphate + Undecaprenyl phosphate  (cytosol)
   Genes: SEEE1811_RS41165

30. UDP-N-acetylglucosamine:undecaprenylphosphate N-acetylglucosamine -1-phosphate transferase, EC 2.7.8.33
   UDP-N-acetyl-alpha-D-glucosamine(2-) + Undecaprenyl phosphate => UMP + Undecaprenyl diphospho N-acetyl-glucosamine  (cytosol)
   Genes: SEEE1811_RS25725

31. phospho-N-acetylmuramoyl-pentapeptide-transferase (gamma-glutamate), EC 2.7.8.13
   UDP-N-acetylmuramoyl-L-alanyl-gamma-D-glutamyl-L-lysyl-D-alanyl-D-alanine + Undecaprenyl phosphate => Undecaprenyl-diphospho-N-acetylmuramoyl-L-alanyl-gamma-D-glutamyl-L-lysyl-D-alanyl-D-alanine + UMP  (cytosol)
   Genes: SEEE1811_RS37900

32. UDP-N-acetylglucosamine-N-acetylmuramyl-(pentapeptide)pyrophosphoryl-undecaprenol N-acetylglucosamine transferase, EC 2.4.1.227
   Undecaprenyl-diphospho-N-acetylmuramoyl-L-alanyl-gamma-D-glutamyl-L-lysyl-D-alanyl-D-alanine + UDP-N-acetyl-alpha-D-glucosamine(2-) => proton + Undecaprenyl-diphospho-N-acetylmuramoyl-(N-acetylglucosamine)-L-alanyl-gamma-D-glutamyl-L-lysyl-D-alanyl-D-alanine + UDP  (cytosol)
   Genes: SEEE1811_RS37885

33. glutamine synthetase (uaaGgla), EC 6.3.1.2
   ATP + Ammonium + Undecaprenyl-diphospho-N-acetylmuramoyl-(N-acetylglucosamine)-L-alanyl-gamma-D-glutamyl-L-lysyl-D-alanyl-D-alanine => ADP + proton + hydrogenphosphate + Undecaprenyl-diphospho-N-acetylmuramoyl-(N-acetylglucosamine)-L-alanyl-D-isoglutaminyl-L-lysyl-D-alanyl-D-alanine  (cytosol)
   Genes: SEEE1811_RS43680

34. Undecaprenyl diphosphate synthase, EC 2.5.1.31
   Farnesyl diphosphate + 8 Isopentenyl diphosphate => 8 Diphosphate + Undecaprenyl diphosphate  (cytosol)
   Genes: SEEE1811_RS42915

35. URFGTT, EC 2.1.1.-
   2-Octaprenyl-6-methoxy-1,4-benzoquinone + S-Adenosyl-L-methionine => 2-Octaprenyl-3-methyl-6-methoxy-1,4-benzoquinone + S-Adenosyl-L-homocysteine + proton  (cytosol)
   Genes: 886722.3.267_13.peg

Subsystem: Cell wall biosynthesis